Path2Models BMID000000141605: Benzoxazinoid biosynthesis
Organism: Fervidobacterium nodosum (strain ATCC 35602 / DSM 5306 / Rt17-B1)
1 reaction and 1 gene.
The model assigns no subsystems; reactions are grouped by the KEGG pathway of their KEGG reaction, so a group may be only a fragment of its pathway. Arrows are two-way because the pipeline did not curate directions.

1. (1S,2R)-1-C-(indol-3-yl)glycerol 3-phosphate D-glyceraldehyde-3-phosphate-lyase (MNXR5141_i), EC 4.1.2.8, 4.2.1.20
   indole + D-glyceraldehyde 3-phosphate <-> (1S,2R)-1-C-(indol-3-yl)glycerol 3-phosphate(2-)  (intracellular)
   Genes: MetaCyc_GC5M_1305_MONOMER
   KEGG R02340